# Folate biosynthesis - Bibersteinia trehalosi USDA-ARS-USMARC-188
KEGG pathway btre00790
Organism: Bibersteinia trehalosi USDA-ARS-USMARC-188 (Prokaryotes > Bacteria > other Gammaproteobacteria > Bibersteinia)
Genes are placed on KEGG's reference pathway by orthology. The organism may not use every step.
Class: Metabolism > Metabolism of cofactors and vitamins

## Tetrahydrofolate biosynthesis, GTP => THF (module M00126, complete in this genome)
(1) GTP => Formamidopyrimidine nucleoside triphosphate. GTP + H2O <=> Formamidopyrimidine nucleoside triphosphate (R00428, EC 3.5.4.16). Catalysed by GTP cyclohydrolase IA: F542_8350.
(2) Formamidopyrimidine nucleoside triphosphate => 2,5-Diaminopyrimidine nucleoside triphosphate. Formamidopyrimidine nucleoside triphosphate + H2O <=> 2,5-Diaminopyrimidine nucleoside triphosphate + Formate (R05046, EC 3.5.4.16). Catalysed by GTP cyclohydrolase IA: F542_8350.
(3) 2,5-Diaminopyrimidine nucleoside triphosphate <=> 2,5-Diamino-6-(5'-triphosphoryl-3',4'-trihydroxy-2'-oxopentyl)-amino-4-oxopyrimidine (R05048, EC 3.5.4.16). Catalysed by GTP cyclohydrolase IA: F542_8350.
(4) 2,5-Diamino-6-(5'-triphosphoryl-3',4'-trihydroxy-2'-oxopentyl)-amino-4-oxopyrimidine => 7,8-Dihydroneopterin 3'-triphosphate. 7,8-Dihydroneopterin 3'-triphosphate + H2O <=> 2,5-Diamino-6-(5'-triphosphoryl-3',4'-trihydroxy-2'-oxopentyl)-amino-4-oxopyrimidine (R04639, EC 3.5.4.16). Catalysed by GTP cyclohydrolase IA: F542_8350.
(5) 7,8-Dihydroneopterin 3'-triphosphate => Dihydroneopterin phosphate. 7,8-Dihydroneopterin 3'-triphosphate + H2O <=> Dihydroneopterin phosphate + Diphosphate (R04638, EC 3.6.1.67). Catalysed by dihydroneopterin triphosphate diphosphatase: F542_8370.
(6) Dihydroneopterin phosphate => 7,8-Dihydroneopterin. Reaction R04621. No gene is listed for this step.
(7) 7,8-Dihydroneopterin => 6-(Hydroxymethyl)-7,8-dihydropterin. 7,8-Dihydroneopterin <=> Glycolaldehyde + 6-(Hydroxymethyl)-7,8-dihydropterin (R03504, EC 4.1.2.25). Catalysed by 7,8-dihydroneopterin aldolase/epimerase/oxygenase: F542_19940.
(8) 6-(Hydroxymethyl)-7,8-dihydropterin => 6-Hydroxymethyl-7,8-dihydropterin diphosphate. ATP + 6-(Hydroxymethyl)-7,8-dihydropterin <=> AMP + 6-Hydroxymethyl-7,8-dihydropterin diphosphate (R03503, EC 2.7.6.3). Catalysed by 2-amino-4-hydroxy-6-hydroxymethyldihydropteridine diphosphokinase: F542_7280.
(9) From the product of step 7: 6-(Hydroxymethyl)-7,8-dihydropterin => Dihydropteroate. 6-(Hydroxymethyl)-7,8-dihydropterin + 4-Aminobenzoate <=> Dihydropteroate + H2O (R03066, EC 2.5.1.15). Catalysed by dihydropteroate synthase: F542_2110.
(10) From the product of step 8: 6-Hydroxymethyl-7,8-dihydropterin diphosphate => Dihydropteroate. 6-Hydroxymethyl-7,8-dihydropterin diphosphate + 4-Aminobenzoate <=> Diphosphate + Dihydropteroate (R03067, EC 2.5.1.15). Catalysed by dihydropteroate synthase: F542_2110.
(11) Dihydropteroate => Dihydrofolate. ATP + Dihydropteroate + L-Glutamate <=> ADP + Orthophosphate + Dihydrofolate (R02237, EC 6.3.2.12, 6.3.2.17). Catalysed by dihydrofolate synthase / folylpolyglutamate synthase: F542_12050.
(12) Dihydrofolate <=> Tetrahydrofolate. Tetrahydrofolate + NAD+ <=> Dihydrofolate + NADH + H+ (R00936, EC 1.5.1.3). Catalysed by dihydrofolate reductase: F542_8980. Alternatively: Tetrahydrofolate + NADP+ <=> Dihydrofolate + NADPH + H+ (R00939, EC 1.5.1.3). Catalysed by dihydrofolate reductase: F542_8980.

## PreQ1 biosynthesis, GTP => 7-Aminomethyl-7-deazaguanine (module M00988, complete in this genome)
(1) GTP => Formamidopyrimidine nucleoside triphosphate. Reaction R00428 (F542_8350), as in step 1 of module M00126.
(2) Formamidopyrimidine nucleoside triphosphate => 2,5-Diaminopyrimidine nucleoside triphosphate. Reaction R05046 (F542_8350), as in step 2 of module M00126.
(3) 2,5-Diaminopyrimidine nucleoside triphosphate => 2,5-Diamino-6-(5'-triphosphoryl-3',4'-trihydroxy-2'-oxopentyl)-amino-4-oxopyrimidine. Reaction R05048 (F542_8350), as in step 3 of module M00126.
(4) 2,5-Diamino-6-(5'-triphosphoryl-3',4'-trihydroxy-2'-oxopentyl)-amino-4-oxopyrimidine => 7,8-Dihydroneopterin 3'-triphosphate. Reaction R04639 (F542_8350), as in step 4 of module M00126.
(5) 7,8-Dihydroneopterin 3'-triphosphate => 6-Carboxy-5,6,7,8-tetrahydropterin. 7,8-Dihydroneopterin 3'-triphosphate + H2O <=> 6-Carboxy-5,6,7,8-tetrahydropterin + Acetaldehyde + Triphosphate (R09959, EC 4.1.2.50). Catalysed by 6-pyruvoyltetrahydropterin/6-carboxytetrahydropterin synthase: F542_14350.
(6) 6-Carboxy-5,6,7,8-tetrahydropterin => 7-Carboxy-7-carbaguanine. 6-Carboxy-5,6,7,8-tetrahydropterin <=> 7-Carboxy-7-carbaguanine + Ammonia (R10002, EC 4.3.99.3). Catalysed by 7-carboxy-7-deazaguanine synthase: F542_14360.
(7) 7-Carboxy-7-carbaguanine => 7-Cyano-7-carbaguanine. 2 ATP + Ammonia + 7-Carboxy-7-carbaguanine <=> 2 AMP + 2 Diphosphate + 7-Cyano-7-carbaguanine (R09978, EC 6.3.4.20). Catalysed by 7-cyano-7-deazaguanine synthase: F542_14340.
(8) 7-Cyano-7-carbaguanine => 7-Aminomethyl-7-carbaguanine. 7-Aminomethyl-7-carbaguanine + 2 NADP+ <=> 7-Cyano-7-carbaguanine + 2 NADPH + 2 H+ (R07605, EC 1.7.1.13). Catalysed by 7-cyano-7-deazaguanine reductase: F542_8880.

## Molybdenum cofactor biosynthesis, GTP => molybdenum cofactor (module M00880, complete in this genome)
(1) GTP => (8S)-3',8-Cyclo-7,8-dihydroguanosine 5'-triphosphate. GTP + S-Adenosyl-L-methionine + Reduced acceptor <=> (8S)-3',8-Cyclo-7,8-dihydroguanosine 5'-triphosphate + 5'-Deoxyadenosine + L-Methionine + Acceptor (R09394, EC 4.1.99.22). Catalysed by GTP 3',8-cyclase: F542_11340.
(2) (8S)-3',8-Cyclo-7,8-dihydroguanosine 5'-triphosphate => Precursor Z. (8S)-3',8-Cyclo-7,8-dihydroguanosine 5'-triphosphate + H2O <=> Precursor Z + Diphosphate (R11372, EC 4.6.1.17). Catalysed by cyclic pyranopterin monophosphate synthase: F542_11350.
(3) Precursor Z => Molybdopterin. Precursor Z + 2 Thiocarboxy-[sulfur-carrier protein] <=> Molybdopterin + 2 Sulfur-carrier protein (R09395, EC 2.8.1.12). Catalysed by molybdopterin synthase catalytic subunit: F542_12010.
(4) Molybdopterin => Adenylated molybdopterin. ATP + Molybdopterin <=> Diphosphate + Adenylated molybdopterin (R09726, EC 2.7.7.75). Catalysed by molybdopterin adenylyltransferase: F542_20080.
(5) Adenylated molybdopterin => Molybdoenzyme molybdenum cofactor. Adenylated molybdopterin + Molybdate <=> Molybdoenzyme molybdenum cofactor + AMP + H2O (R09735, EC 2.10.1.1). Catalysed by molybdopterin molybdotransferase: F542_13310.

## Further reactions
- GTP => 2,5-Diamino-6-(5-phospho-D-ribosylamino)pyrimidin-4(3H)-one. GTP + 4 H2O <=> Formate + 2,5-Diamino-6-(5-phospho-D-ribosylamino)pyrimidin-4(3H)-one + 2 Orthophosphate (R00425, EC 3.5.4.25). Catalysed by 3,4-dihydroxy 2-butanone 4-phosphate synthase / GTP cyclohydrolase II: F542_4140.
- 7,8-Dihydroneopterin 3'-triphosphate => 6-Pyruvoyltetrahydropterin. 7,8-Dihydroneopterin 3'-triphosphate <=> 6-Pyruvoyltetrahydropterin + Triphosphate (R04286, EC 4.2.3.12). Catalysed by 6-pyruvoyltetrahydropterin/6-carboxytetrahydropterin synthase: F542_14350.
- 7,8-Dihydroneopterin => 7,8-Dihydroxanthopterin. 7,8-Dihydroneopterin + Oxygen <=> 7,8-Dihydroxanthopterin + Formate + Glycolaldehyde (R11037, EC 1.13.11.81). Catalysed by 7,8-dihydroneopterin aldolase/epimerase/oxygenase: F542_19940.
- 7,8-Dihydroneopterin <=> 7,8-Dihydromonapterin (R11073, EC 5.1.99.8). Catalysed by 7,8-dihydroneopterin aldolase/epimerase/oxygenase: F542_19940.
- Dihydrofolate <=> Folate. Dihydrofolate + NAD+ <=> Folate + NADH + H+ (R02235, EC 1.5.1.3). Catalysed by dihydrofolate reductase: F542_8980.
- Folate => Tetrahydrofolate. Tetrahydrofolate + 2 NAD+ <=> Folate + 2 NADH + 2 H+ (R00937, EC 1.5.1.3). Catalysed by dihydrofolate reductase: F542_8980.
- Tetrahydrofolate <=> THF-L-glutamate. ATP + Tetrahydrofolate + L-Glutamate <=> ADP + Orthophosphate + THF-L-glutamate (R00942, EC 6.3.2.17). Catalysed by dihydrofolate synthase / folylpolyglutamate synthase: F542_12050.
- Folate => Tetrahydrofolate. Tetrahydrofolate + 2 NADP+ <=> Folate + 2 NADPH + 2 H+ (R00940, EC 1.5.1.3). Catalysed by dihydrofolate reductase: F542_8980.
- Dihydrofolate <=> Folate. Dihydrofolate + NADP+ <=> Folate + NADPH + H+ (R02236, EC 1.5.1.3). Catalysed by dihydrofolate reductase: F542_8980.
- 7,8-Dihydrobiopterin => Tetrahydrobiopterin. Tetrahydrobiopterin + NADP+ <=> 7,8-Dihydrobiopterin + NADPH + H+ (R11765, EC 1.5.1.3). Catalysed by dihydrofolate reductase: F542_8980.
- Molybdoenzyme molybdenum cofactor => Guanylyl molybdenum cofactor. Molybdoenzyme molybdenum cofactor + GTP <=> Guanylyl molybdenum cofactor + Diphosphate (R11581, EC 2.7.7.77). Catalysed by molybdopterin-guanine dinucleotide biosynthesis protein: F542_19070.
- Chorismate => 4-Amino-4-deoxychorismate. Chorismate + L-Glutamine <=> 4-Amino-4-deoxychorismate + L-Glutamate (R01716, EC 2.6.1.85). Catalysed by para-aminobenzoate synthetase component II: F542_4250; para-aminobenzoate synthetase component I: F542_4810.
- 4-Amino-4-deoxychorismate => 4-Aminobenzoate. 4-Amino-4-deoxychorismate <=> 4-Aminobenzoate + Pyruvate (R05553, EC 4.1.3.38). Catalysed by 4-amino-4-deoxychorismate lyase: F542_4800.
- THF-polyglutamate <=> THF-polyglutamate. ATP + THF-polyglutamate(n) + L-Glutamate <=> ADP + Orthophosphate + THF-polyglutamate(n+1) (R04241, EC 6.3.2.17). Catalysed by dihydrofolate synthase / folylpolyglutamate synthase: F542_12050.

## Modules complete in this genome
- Tetrahydrofolate biosynthesis, GTP => THF (M00126)
- Molybdenum cofactor biosynthesis, GTP => molybdenum cofactor (M00880)
- PreQ1 biosynthesis, GTP => 7-Aminomethyl-7-deazaguanine (M00988)
